. (ModelSEED/MicrobiomeNotebooks): genome-scale metabolic model of Bacteroides sp. D2
File Bacteroides-sp-D2-MAF-2 in the GitHub repository ModelSEED/MicrobiomeNotebooks.

The model has 1224 reactions, 1189 metabolites and 994 genes. Metabolites by compartment: cytosol 1110, extracellular 79.
The model file names no subsystems; reactions are grouped by the subsystem or pathway that their identifiers have in BiGG, VMH, KEGG or MetaCyc, so a group may be only a fragment of its pathway.

Subsystems (reactions, genes):
- Reactions with no subsystem: 253, 317
- Transport: 91, 107
- Exchange and demand reactions: 84, 0
- Purine metabolism: 68, 54
- Pyrimidine metabolism: 57, 35
- Fatty acid biosynthesis: 38, 24
- Porphyrin and chlorophyll metabolism: 31, 20
- Arginine and proline metabolism: 23, 20
- Glycine, serine and threonine metabolism: 23, 26
- Galactose metabolism: 22, 71
- Alanine, aspartate and glutamate metabolism: 19, 41
- Phenylalanine, tyrosine and tryptophan biosynthesis: 19, 18
- Cysteine and methionine metabolism: 18, 21
- Pentose and glucuronate interconversions: 18, 22
- Folate biosynthesis: 17, 20
- Fructose and mannose metabolism: 17, 18
- Lipopolysaccharide biosynthesis: 17, 20
- Glycolysis / Gluconeogenesis: 16, 27
- Amino sugar and nucleotide sugar metabolism: 16, 24
- Nicotinate and nicotinamide metabolism: 16, 16
- Valine, leucine and isoleucine biosynthesis: 15, 11
- Histidine metabolism: 14, 15
- Pantothenate and CoA biosynthesis: 13, 9
- Methane metabolism: 13, 7
- Terpenoid backbone biosynthesis: 13, 9
- Pentose phosphate pathway: 13, 16
- Lysine biosynthesis: 12, 9
- Starch and sucrose metabolism: 11, 43
- Vitamin B6 metabolism: 10, 9
- Riboflavin metabolism: 10, 5
- One carbon pool by folate: 10, 11
- biotin biosynthesis I: 10, 11
- Citrate cycle (TCA cycle): 9, 10
- Thiamine metabolism: 9, 8
- Glycerophospholipid metabolism: 9, 6
- Pyruvate metabolism: 9, 12
- Streptomycin biosynthesis: 8, 20
- Fatty Acid Degradation: 8, 1
- Propanoate metabolism: 8, 11
- Peptidoglycan biosynthesis: 7, 6
- Biotin metabolism: 7, 6
- Ubiquinone and other terpenoid-quinone biosynthesis: 7, 12
- Lysine degradation: 6, 3
- Valine, leucine and isoleucine degradation: 6, 7
- Glyoxylate and dicarboxylate metabolism: 6, 7
- methanofuran biosynthesis: 6, 0
- Benzoate degradation: 5, 1
- Tryptophan metabolism: 4, 2
- Butanoate metabolism: 4, 8
- archaetidylserine and archaetidylethanolamine biosynthesis: 4, 0
- superpathway of chorismate metabolism: 3, 4
- Phenylalanine metabolism: 3, 9
- Nitrogen metabolism: 3, 2
- D-Glutamine and D-glutamate metabolism: 3, 3
- Taurine and hypotaurine metabolism: 2, 2
- Inositol phosphate metabolism: 2, 1
- Phosphonate and phosphinate metabolism: 2, 2
- Carbon fixation in photosynthetic organisms: 2, 3
- Aminobenzoate degradation: 2, 3
- Lipoic acid metabolism: 2, 1
- Sulfur metabolism: 2, 8
- Glutathione metabolism: 2, 7
- Tyrosine metabolism: 2, 1
- D-Alanine metabolism: 2, 2
- aerobic respiration I (cytochrome c): 2, 5
- beta-Alanine metabolism: 2, 2
- long-chain fatty acid activation: 2, 5
- thiazole biosynthesis II (aerobic bacteria): 2, 2
- superpathway of fucose and rhamnose degradation: 2, 3
- tetrahydromethanopterin biosynthesis: 2, 2
- archaetidylinositol biosynthesis: 2, 1
- coenzyme M biosynthesis I: 2, 0
- methylglyoxal degradation VI: 1, 1
- superpathway of (Kdo)2-lipid A biosynthesis: 1, 1
- D-arabinose degradation II: 1, 1
- 2-deoxy-D-glucose 6-phosphate degradation: 1, 1
- spermine and spermidine degradation I: 1, 1
- poly(ribitol phosphate) wall teichoic acid biosynthesis I (B. subtilis): 1, 2
- Steroid hormone biosynthesis: 1, 24
- L-lysine biosynthesis I: 1, 1
- superoxide radicals degradation: 1, 1
- rubber biosynthesis: 1, 1
- heterolactic fermentation: 1, 1
- superpathway of methylglyoxal degradation: 1, 1
- vancomycin resistance I: 1, 1
- acetoin degradation: 1, 1
- ophiobolin F biosynthesis: 1, 1
- enterobacterial common antigen biosynthesis: 1, 1
- phenylmercury acetate degradation: 1, 1
- Carotenoid biosynthesis: 1, 1
- pyruvate to cytochrome bo oxidase electron transfer: 1, 1
- Carbon fixation pathways in prokaryotes: 1, 2
- Glycerolipid metabolism: 1, 2
- Styrene degradation: 1, 1
- trehalose biosynthesis I: 1, 1
- superpathway of histidine, purine, and pyrimidine biosynthesis: 1, 1
- 9-decynoate biosynthesis: 1, 3
- muropeptide degradation: 1, 1
- sedoheptulose bisphosphate bypass: 1, 2
- superpathway of purine nucleotides de novo biosynthesis II: 1, 1
- pentose phosphate pathway (oxidative branch) I: 1, 1
- Sphingolipid metabolism: 1, 1
- lactate biosynthesis (archaea): 1, 2
- pyruvate fermentation to acetate and lactate I: 1, 1
- superpathway of branched chain amino acid biosynthesis: 1, 2
- coenzyme B/coenzyme M regeneration III (coenzyme F420-dependent): 1, 2
- ATP biosynthesis: 1, 7
- thiamine diphosphate biosynthesis I (E. coli): 1, 1
- biotin biosynthesis II: 1, 1
- thiazole biosynthesis I (facultative anaerobic bacteria): 1, 1
- methylerythritol phosphate pathway I: 1, 1
- lipoate biosynthesis and incorporation III (Bacillus): 1, 1
- mycobacterial sulfolipid biosynthesis: 1, 1
- thioredoxin pathway: 1, 1
- glycogen degradation I: 1, 1
- thiazole component of thiamine diphosphate biosynthesis I: 1, 1
- phosphopantothenate biosynthesis III (archaebacteria): 1, 1
- aminopropanol phosphate biosynthesis II: 1, 0
- L-lysine degradation VII: 1, 0

Biomass reaction GramNegativeBiomass: 0.0332 DNA + 0.6256 Protein + 0.2202 mRNA + 0.00548423 CoM + 0.00548423 5-O-({[(2S)-1-{[(1S)-1-carboxylato-4-{[(1S)-1-carboxylato-4-{[(1S)-1,3-dicarboxylatopropyl]amino}-4-oxobutyl]amino}-4-oxobutyl]amino}-1-oxopropan-2-yl]oxy}phosphinato)-1-deoxy-1-(8-hydroxy-2,4-dioxo-2H-pyrimido[4,5-b]quinolin-3-id-10(4H)-yl)-D-ribitol + 0.00548423 Calomide + 0.00548423 HTP + 0.00548423 Tetrahydrofolate + 0.00548423 Acetyl-CoA + 0.00548423 CoA + 0.00548423 NAD + 0.00548423 NADH + 0.00548423 NADP + 0.00548423 NADPH + 0.00548423 Succinyl-CoA + 0.00548423 methanofuran b + 0.00548423 Putrescine + 0.00548423 Spermidine + 0.00548423 ACP + 0.0106068 2,3-bis-O-geranylgeranyl-sn-glycero-1-phosphoethanolamine + 0.0106068 (2S)-2,3-bis{[(3R,7R,11R)-3,7,11,15-tetramethylhexadecyl]oxy}propyl (1S,2R,3S,4S,5R,6R)-2,3,4,6-tetrahydroxy-5-(phosphonatooxy)cyclohexyl phosphate + 0.0106068 2,3-O-diphytanyl-sn-glycero-1-phospho-myo-inositol + 0.0106068 2,3-O-phytanyl-sn-glycero-1-phosphoethanolamine + 0.0106068 (2S,8S,12E,16E,20E)-2-azaniumyl-13,17,21,25-tetramethyl-5-oxido-8-{[(2E,6E,10E)-3,7,11,15-tetramethylhexadeca-2,6,10,14-tetraen-1-yl]oxy}-4,6,10-trioxa-5-phosphahexacosa-12,16,20,24-tetraen-1-oate 5-oxide + 0.0106068 (2S,8S,13R,17R,21R)-2-azaniumyl-13,17,21,25-tetramethyl-5-oxido-8-{[(3R,7R,11R)-3,7,11,15-tetramethylhexadecyl]oxy}-4,6,10-trioxa-5-phosphahexacosan-1-oate 5-oxide + 0.00432681 UDP-glucose + 0.00432681 UDP-galactose + 0.00432681 UDP-N-acetyl-D-galactosamine + 0.00432681 UDPglucuronate + 40 ATP + 40 H2O => 0.00548423 Dimethylbenzimidazole + 0.00548423 Cobinamide + 39.9945 ADP + 0.00548423 apo-ACP + 39.9945 Phosphate + 40 H+ + Biomass